# Carotenoid biosynthesis - Rhizobium sp. Y9
KEGG pathway rhiy00906
Organism: Rhizobium sp. Y9 (Prokaryotes > Bacteria > Alphaproteobacteria > Rhizobium)
Derived from the reference map by orthology, which does not show that the pathway is active here.
Only part of this genome's gene assignments is listed here.
Class: Metabolism > Metabolism of terpenoids and polyketides

Reactions:
  Geranylgeranyl diphosphate => Prephytoene diphosphate. 2 Geranylgeranyl diphosphate <=> Diphosphate + Prephytoene diphosphate (R02065, EC 2.5.1.32). Catalysed by 15-cis-phytoene synthase: BLX90_05720.
  Prephytoene diphosphate => 15-cis-Phytoene. Prephytoene diphosphate <=> Diphosphate + 15-cis-Phytoene (R04218, EC 2.5.1.32). Catalysed by 15-cis-phytoene synthase: BLX90_05720.
  Prephytoene diphosphate => 15-cis-Phytoene. Prephytoene diphosphate <=> all-trans-Phytoene + Diphosphate (R07270, EC 2.5.1.32). Catalysed by 15-cis-phytoene synthase: BLX90_05720.
